# Cardiolipin Biosynthesis CL(10:0/15:1(11Z)/18:1(11Z)/25:1(9Z)) (SMP0004175, PW004973)

Organism: Saccharomyces cerevisiae
Category: Metabolite Pathway / Metabolic

## Summary
The biosynthesis of cardiolipin (CL) begins in the endoplasmic reticulum. Glycerone phosphate interacts with an NADPH resulting in the release of NADP and glycerol 3-phosphate. Glycerol 3-phosphate reacts with glycerol-3-phosphate O-acyltransferase resulting in the release of 1-acyl-sn-glycerol 3-phosphate (lysophosphatidic acid or LysoPA). The resulting compound reacts with an acyl-CoA via lysophosphatidate acyltransferase, resulting in the release of a phosphatidic acid (PA or 1,2-diacyl-sn-glycerol 3-phosphate). Phosphatidic acid is transported to the mitochondrial outer membrane. Once in, it gets transported into the mitochondrial inner membrane. The phosphatidic acid reacts with cytidine triphosphate through a phosphatidate cytidyltransferase resulting in the release of a CDP-diacylglycerol (CDP-DG). The resulting compound reacts with a glycerol 3-phosphate through a CDP-diacylglycerol-glycerol-3-phosphate 3-phosphatidyltransferase resulting in the release of cytidine monophosphate and phosphatidylglycerophosphate (PGP). PGP reacts with phosphatidylglycerophosphatase GEP4 resulting in the release of phosphatidylglycerol (PG). PG reacts with a CDP-DG through a cardiolipin synthase resulting in the release of CL and cytidine monophosphate. Cardiolipin remodelling begins with the removal of an acyl chain to form 1-monolysocardiolipin (1-MLCL) via the lipase Cld1p. This is followed by the enzyme Taz1p transferring an acyl chain from a phospholipid (e.g. phosphatidylcholine) to reform cardiolipin.

## Proteins
Glycerol-3-phosphate O-acyltransferase 2 (GPT2, P36148); Glycerol-3-phosphate O-acyltransferase 1 (SCT1, P32784); acyl-CoA:lyso-phospholipid acyltransferase (ALE1, Q08548); Probable 1-acyl-sn-glycerol-3-phosphate acyltransferase (SLC1, P33333); Lipase 4 (TGL4, P36165); Lysophosphatidic acid:oleoyl-CoA acyltransferase 1 (LOA1, Q06508); Lipase 5 (TGL5, Q12043); CDP-diacylglycerol--glycerol-3-phosphate 3-phosphatidyltransferase (PGS1, P25578); Phosphatidate cytidylyltransferase, mitochondrial (TAM41, P53230); Phosphatidylglycerophosphatase GEP4, mitochondrial (GEP4, P38812); Protein UPS1, mitochondrial (UPS1, Q05776); Mitochondrial distribution and morphology protein 34 (MDM34, P53083); Phosphatidate cytidylyltransferase (CDS1, P38221); Mitochondrial distribution and morphology protein 35 (MDM35, O60200); Maintenance of mitochondrial morphology protein 1 (MMM1, P41800); Mitochondrial distribution and morphology protein 10 (MDM10, P18409); Mitochondrial distribution and morphology protein 12 (MDM12, Q92328); Cardiolipin synthase (CMP-forming) (CRD1, Q07560); lipase Cldp1 (CENPK1137D_3078, N1P9W4); transacylase Taz1p (CENPK1137D_1833, N1NWI7)

## Metabolites
(2E)-Hexadecenoyl-CoA; 1-MLCL(0:0/16:0/16:0/16:0); 1-palmitoylglycerol 3-phosphate; 2-MLCL(16:0/16:0/16:0/0:0); CDP-DG(10:0/15:1(11Z)); CDP-DG(18:1(11Z)/25:1(9Z)); CL(10:0/15:1(11Z)/18:1(11Z)/25:1(9Z)); Coenzyme A; Cytidine monophosphate; Cytidine triphosphate; Glycerol 3-phosphate; Glycerone phosphate; Hydrogen Ion; NADP; NADPH; PA(10:0/15:1(11Z)); PG(16:0/16:0); PGP(16:0/16:0); Palmityl-CoA; Phosphate; Pyrophosphate; Water

## Steps
1. Hydrogen Ion + Glycerone phosphate + NADPH => NADP + Glycerol 3-phosphate
2. (2E)-Hexadecenoyl-CoA + Glycerol 3-phosphate => Coenzyme A + 1-palmitoylglycerol 3-phosphate; catalysed by Glycerol-3-phosphate O-acyltransferase (GPT2, SCT1)
3. Palmityl-CoA + 1-palmitoylglycerol 3-phosphate => Coenzyme A + PA(10:0/15:1(11Z)); catalysed by oleoyl-CoA: lysophosphatidate acyltransferase (LOA1, ALE1, TGL4, SLC1, TGL5)
4. Transport: PA(10:0/15:1(11Z)) [Mitochondrial Outer Membrane] => PA(10:0/15:1(11Z)) [Inner Membrane]; transporter: Ups1/Mdm35p heterodimer (UPS1, MDM35)
5. Transport: PA(10:0/15:1(11Z)) [Endoplasmic Reticulum] => PA(10:0/15:1(11Z)) [Mitochondrial Outer Membrane]; transporter: ERMES COMPLEX (MMM1, MDM12, MDM10, MDM34)
6. Cytidine triphosphate + Hydrogen Ion + PA(10:0/15:1(11Z)) => Pyrophosphate + CDP-DG(10:0/15:1(11Z)); catalysed by Phosphatidate cytidylyltransferase (CDS1, TAM41); EC 2.7.7.41
7. Glycerol 3-phosphate + CDP-DG(10:0/15:1(11Z)) => Cytidine monophosphate + PGP(16:0/16:0) + Hydrogen Ion; catalysed by CDP-diacylglycerol--glycerol-3-phosphate 3-phosphatidyltransferase (PGS1); EC 2.7.8.5
8. Water + PGP(16:0/16:0) => PG(16:0/16:0) + Phosphate; catalysed by Phosphatidylglycerophosphatase GEP4, mitochondrial (GEP4); EC 3.1.3.27
9. PG(16:0/16:0) + CDP-DG(18:1(11Z)/25:1(9Z)) => Cytidine monophosphate + Hydrogen Ion + CL(10:0/15:1(11Z)/18:1(11Z)/25:1(9Z)); catalysed by Cardiolipin synthase (CMP-forming) (CRD1); EC 2.7.8.41
10. CL(10:0/15:1(11Z)/18:1(11Z)/25:1(9Z)) => CL(10:0/15:1(11Z)/18:1(11Z)/25:1(9Z)) (the change is not specified)
11. CL(10:0/15:1(11Z)/18:1(11Z)/25:1(9Z)) => 1-MLCL(0:0/16:0/16:0/16:0); catalysed by lipase Cldp1 (CENPK1137D_3078)
12. 1-MLCL(0:0/16:0/16:0/16:0) => 2-MLCL(16:0/16:0/16:0/0:0)
13. 2-MLCL(16:0/16:0/16:0/0:0) => 2-MLCL(16:0/16:0/16:0/0:0) (the change is not specified)
14. 2-MLCL(16:0/16:0/16:0/0:0) => CL(10:0/15:1(11Z)/18:1(11Z)/25:1(9Z)); catalysed by transacylase Taz1p (CENPK1137D_1833)

## References
PMID 8196651, PMID 7961476, PMID 15210723, PMID 7476212, PMID 8789261, PMID 9169874, PMID 11544256, PMID 8196765, PMID 24374639, PMID 7608137, PMID 1332308, PMID 8972579, PMID 8203164